Tryptophan metabolism in Streptococcus mutans NN2025
Subsystem of AGORA2 Streptococcus mutans NN2025, a genome-scale metabolic model of Streptococcus mutans NN2025, version 2.01. It holds 14 reactions and 14 genes.

1. 5-Hydroxy-L-Tryptophan Decarboxy-Lyase (5HLTDL), EC 4.1.1.28
   5-hydroxy-L-tryptophan + H+ → CO2 + Serotonin  (cytosol)
   Genes: SMUNN2025_RS06635 or WP_002277882.1

2. 5-Hydroxykynurenamine Decarboxy-Lyase (5HXKYNDCL), EC 4.1.1.28
   5-hydroxykynurenine + H+ → 5-Hydroxykynurenamine + CO2  (cytosol)
   Genes: WP_002277882.1 or SMUNN2025_RS06635

3. Acetyl Coenzyme A C-Acetyltransferase (ACACT1r), EC 2.3.1.9
   2 Acetyl-CoA ⇌ Acetoacetyl-CoA + CoA  (cytosol)

4. anthranilate synthase (ANS), EC 4.1.3.27
   chorismate + L-glutamine → anthranilate + L-glutamate + H+ + Pyruvate  (cytosol)
   Genes: 511691.3.1440_1.peg

5. anthranilate phosphoribosyltransferase (ANPRT), EC 2.4.2.18
   anthranilate + 5-Phospho-alpha-D-ribose 1-diphosphate → Diphosphate + N-(5-Phospho-D-ribosyl)anthranilate  (cytosol)
   Genes: 511691.3.1438_5.peg

6. phosphoribosylanthranilate isomerase (PRAI), EC 5.3.1.24
   N-(5-Phospho-D-ribosyl)anthranilate ⇌ 1-(2-Carboxyphenylamino)-1-deoxy-D-ribulose 5-phosphate  (cytosol)
   Genes: 511691.3.1436_6.peg

7. indole-3-glycerol-phosphate synthase (IGPS), EC 4.1.1.48
   1-(2-Carboxyphenylamino)-1-deoxy-D-ribulose 5-phosphate + H+ → C-(3-Indolyl)-glycerol 3-phosphate + CO2 + H2O  (cytosol)
   Genes: 511691.3.1437_9.peg

8. tryptophan synthase (indoleglycerol phosphate) (TRPS1), EC 4.2.1.20
   C-(3-Indolyl)-glycerol 3-phosphate + L-serine → Glyceraldehyde 3-phosphate + H2O + L-tryptophan  (cytosol)
   Genes: 511691.3.1434_10.peg or 511691.3.1435_11.peg

9. (1S,2R)-1-C-(indol-3-yl)glycerol 3-phosphate (TRPS3r), EC 4.2.1.20
   C-(3-Indolyl)-glycerol 3-phosphate ⇌ Glyceraldehyde 3-phosphate + Indole  (cytosol)
   Genes: SMUNN2025_RS07355 and SMUNN2025_RS07350

10. tryptophan synthase (indole) (TRPS2), EC 4.2.1.122, 4.2.1.20
   Indole + L-serine → H2O + L-tryptophan  (cytosol)
   Genes: SMUNN2025_RS07355 and SMUNN2025_RS07350

11. L-Tryptophan Decarboxy-Lyase (LTDCL), EC 4.1.1.28
   H+ + L-tryptophan → CO2 + Tryptamine  (cytosol)
   Genes: SMUNN2025_RS06635 or WP_002277882.1

12. anthranilate synthase 2 (ANS2), EC 4.1.3.27
   chorismate + Ammonium → anthranilate + H2O + H+ + Pyruvate  (cytosol)
   Genes: SMUNN2025_RS07380 and SMUNN2025_RS07375

13. 5-(2-Formylethyl)-4,6-dihydroxypicolinate: NADP+ Oxidoreductase (FEDHPNTOR)
   5-(beta-Formylethyl)-4,6-dihydroxypicolinate + H2O + NADP+ ⇌ 5-(beta-Carboxyethyl)-4,6-dihydroxypicolinate + 2 H+ + NADPH  (cytosol)
   Genes: SMUNN2025_RS05345 or WP_002264294.1

14. 5-(2-Formylethyl)-4,6-dihydroxypicolinate: NAD+ Oxidoreductase (FEDHPOR)
   5-(beta-Formylethyl)-4,6-dihydroxypicolinate + H2O + NAD+ ⇌ 5-(beta-Carboxyethyl)-4,6-dihydroxypicolinate + 2 H+ + NADH  (cytosol)
   Genes: SMUNN2025_RS05345 or WP_002264294.1